One subsystem of Path2Models BMID000000141209, a genome-scale metabolic model of Streptococcus gallolyticus (strain ATCC BAA-2069): 2 reactions and 1 gene.
The model assigns no subsystems; reactions are grouped by the KEGG pathway of their KEGG reaction, so a group may be only a fragment of its pathway. Arrows are two-way because the pipeline did not curate directions.

1. R07771, EC 2.7.7.63
   AMP + a [lipoyl-carrier protein] N6-lipoyl-L-lysine <=> lipoyl-AMP(1-) + apoprotein  (intracellular)
   Genes: SGGBAA2069_c08560
   KEGG R07771

2. ATP:lipoate adenylyltransferase, EC 2.7.7.63
   H(+) + lipoate + ATP <=> diphosphate(3-) + lipoyl-AMP(1-)  (intracellular)
   Genes: SGGBAA2069_c08560
   KEGG R07770

Subsystem: Lipoic acid metabolism